A KEGG organism pathway
Organism: Xanthomonas citri subsp. citri UI6 (Prokaryotes > Bacteria > other Gammaproteobacteria > Xanthomonas)
Derived from the reference map by orthology, which does not show that the pathway is active here.

[Reaction sequence 1]
(1) alpha-D-Glucose => alpha-D-Glucose 6-phosphate. ATP + alpha-D-Glucose <=> ADP + alpha-D-Glucose 6-phosphate (R01786, EC 2.7.1.2). Catalysed by glucokinase: J158_02218, J158_03235, J158_03281.
(2) alpha-D-Glucose 6-phosphate <=> D-Fructose 6-phosphate (R13199, EC 5.3.1.9). Catalysed by glucose-6-phosphate isomerase: J158_01933.
(3) D-Fructose 6-phosphate => D-Fructose 1,6-bisphosphate. ATP + D-Fructose 6-phosphate <=> ADP + D-Fructose 1,6-bisphosphate (R00756, EC 2.7.1.11). Catalysed by ATP-dependent phosphofructokinase / diphosphate-dependent phosphofructokinase: J158_03600.
(4) D-Fructose 1,6-bisphosphate <=> Glycerone phosphate + D-Glyceraldehyde 3-phosphate (R01068, EC 4.1.2.13). Catalysed by fructose-bisphosphate aldolase, class I: J158_03507.
(5) Glycerone phosphate <=> D-Glyceraldehyde 3-phosphate. D-Glyceraldehyde 3-phosphate <=> Glycerone phosphate (R01015, EC 5.3.1.1). Catalysed by triosephosphate isomerase (TIM): J158_02874.
(6) D-Glyceraldehyde 3-phosphate <=> 3-Phospho-D-glyceroyl phosphate. D-Glyceraldehyde 3-phosphate + Orthophosphate + NAD+ <=> 3-Phospho-D-glyceroyl phosphate + NADH + H+ (R01061, EC 1.2.1.12). Catalysed by glyceraldehyde 3-phosphate dehydrogenase (phosphorylating): J158_03515.
(7) 3-Phospho-D-glyceroyl phosphate <=> 3-Phospho-D-glycerate. ATP + 3-Phospho-D-glycerate <=> ADP + 3-Phospho-D-glyceroyl phosphate (R01512, EC 2.7.2.3). Catalysed by phosphoglycerate kinase: J158_03510.
(8) 3-Phospho-D-glycerate <=> 2-Phospho-D-glycerate. 2-Phospho-D-glycerate <=> 3-Phospho-D-glycerate (R01518, EC 5.4.2.11). Catalysed by 2,3-bisphosphoglycerate-dependent phosphoglycerate mutase: J158_03044.
(9) 2-Phospho-D-glycerate <=> Phosphoenolpyruvate. 2-Phospho-D-glycerate <=> Phosphoenolpyruvate + H2O (R00658, EC 4.2.1.11). Catalysed by enolase 1/2/3: J158_01861.
(10) Phosphoenolpyruvate => Pyruvate. ATP + Pyruvate <=> ADP + Phosphoenolpyruvate (R00200, EC 2.7.1.40). Catalysed by pyruvate kinase: J158_03508.

[Reaction sequence 2]
(1) Pyruvate + Thiamin diphosphate => 2-(alpha-Hydroxyethyl)thiamine diphosphate. Pyruvate + Thiamin diphosphate <=> 2-(alpha-Hydroxyethyl)thiamine diphosphate + CO2 (R00014, EC 1.2.4.1). Catalysed by pyruvate dehydrogenase E1 component: J158_00695.
(2) 2-(alpha-Hydroxyethyl)thiamine diphosphate + Enzyme N6-(lipoyl)lysine <=> [Dihydrolipoyllysine-residue acetyltransferase] S-acetyldihydrolipoyllysine + Thiamin diphosphate (R03270, EC 1.2.4.1). Catalysed by pyruvate dehydrogenase E1 component: J158_00695.
(3) [Dihydrolipoyllysine-residue acetyltransferase] S-acetyldihydrolipoyllysine <=> Acetyl-CoA + Enzyme N6-(dihydrolipoyl)lysine. Acetyl-CoA + Enzyme N6-(dihydrolipoyl)lysine <=> CoA + [Dihydrolipoyllysine-residue acetyltransferase] S-acetyldihydrolipoyllysine (R02569, EC 2.3.1.12). Catalysed by pyruvate dehydrogenase E2 component (dihydrolipoyllysine-residue acetyltransferase): J158_03822.
Alternative to steps 1-3: Pyruvate => Acetyl-CoA. Pyruvate + CoA + NAD+ <=> Acetyl-CoA + CO2 + NADH + H+ (R00209, EC 1.2.1.104). Catalysed by pyruvate dehydrogenase E1 component: J158_00695; dihydrolipoyl dehydrogenase: J158_01681, J158_03820; pyruvate dehydrogenase E2 component (dihydrolipoyllysine-residue acetyltransferase): J158_03822.
(4) Enzyme N6-(dihydrolipoyl)lysine <=> Enzyme N6-(lipoyl)lysine. Enzyme N6-(dihydrolipoyl)lysine + NAD+ <=> Enzyme N6-(lipoyl)lysine + NADH + H+ (R07618, EC 1.8.1.4). Catalysed by dihydrolipoyl dehydrogenase: J158_01681, J158_03820.

[Further reactions]
D-Fructose 1,6-bisphosphate => D-Fructose 6-phosphate. D-Fructose 1,6-bisphosphate + H2O <=> D-Fructose 6-phosphate + Orthophosphate (R00762, EC 3.1.3.11). Catalysed by fructose-1,6-bisphosphatase I: J158_00236.
alpha-D-Glucose <=> beta-D-Glucose (R01602, EC 5.1.3.3). Catalysed by aldose 1-epimerase: J158_01425.
beta-D-Glucose => beta-D-Glucose 6-phosphate. ATP + beta-D-Glucose <=> ADP + beta-D-Glucose 6-phosphate (R01600, EC 2.7.1.2). Catalysed by glucokinase: J158_02218, J158_03235, J158_03281.
alpha-D-Glucose 6-phosphate <=> beta-D-Glucose 6-phosphate (R02739, EC 5.1.3.15, 5.3.1.9). Catalysed by glucose-6-phosphate 1-epimerase: J158_04429; glucose-6-phosphate isomerase: J158_01933.
alpha-D-Glucose 6-phosphate <=> beta-D-Fructose 6-phosphate (R02740, EC 5.3.1.9). Catalysed by glucose-6-phosphate isomerase: J158_01933.
D-Fructose 6-phosphate <=> D-Fructose 1,6-bisphosphate. Diphosphate + D-Fructose 6-phosphate <=> Orthophosphate + D-Fructose 1,6-bisphosphate (R00764, EC 2.7.1.90). Catalysed by ATP-dependent phosphofructokinase / diphosphate-dependent phosphofructokinase: J158_03600.
Pyruvate <=> Phosphoenolpyruvate. ATP + Pyruvate + H2O <=> AMP + Phosphoenolpyruvate + Orthophosphate (R00199, EC 2.7.9.2). Catalysed by pyruvate, water dikinase: J158_02189.
Acetate => Acetyl-CoA. ATP + Acetate + CoA <=> AMP + Diphosphate + Acetyl-CoA (R00235, EC 6.2.1.1). Catalysed by acetyl-CoA synthetase: J158_04312.
Acetaldehyde <=> Acetate. Acetaldehyde + NAD+ + H2O <=> Acetate + NADH + H+ (R00710, EC 1.2.1.3). Catalysed by aldehyde dehydrogenase (NAD+): J158_01006, J158_04373.
Acetaldehyde <=> Acetate. Acetaldehyde + NADP+ + H2O <=> Acetate + NADPH + H+ (R00711, EC 1.2.1.-). Catalysed by aldehyde dehydrogenase: J158_00241.
Ethanol <=> Acetaldehyde. Ethanol + NADP+ <=> Acetaldehyde + NADPH + H+ (R00746, EC 1.1.1.2). Catalysed by alcohol dehydrogenase (NADP+): J158_00142.
Ethanol <=> Acetaldehyde. Ethanol + NAD+ <=> Acetaldehyde + NADH + H+ (R00754, EC 1.1.1.1). Catalysed by alcohol dehydrogenase: J158_02995; S-(hydroxymethyl)glutathione dehydrogenase / alcohol dehydrogenase: J158_00770, J158_00854.
D-Glucose 1-phosphate => alpha-D-Glucose. D-Glucose 1-phosphate + H2O <=> alpha-D-Glucose + Orthophosphate (R00947, EC 3.1.3.10). Catalysed by glucose-1-phosphatase: J158_03590.
D-Glucose 1-phosphate <=> alpha-D-Glucose 6-phosphate (R00959, EC 5.4.2.2). Catalysed by phosphomannomutase / phosphoglucomutase: J158_03740, J158_04067.
Salicin 6-phosphate => beta-D-Glucose 6-phosphate. Salicin 6-phosphate + H2O <=> Salicyl alcohol + beta-D-Glucose 6-phosphate (R05134, EC 3.2.1.86). Catalysed by 6-phospho-beta-glucosidase: J158_03246.
Arbutin 6-phosphate => beta-D-Glucose 6-phosphate. Arbutin 6-phosphate + H2O <=> Hydroquinone + beta-D-Glucose 6-phosphate (R05133, EC 3.2.1.86). Catalysed by 6-phospho-beta-glucosidase: J158_03246.

[Compounds on the reference map, across all species]
Pyruvate; Acetyl-CoA; D-Glucose; Acetate; Oxaloacetate; Thiamin diphosphate; Phosphoenolpyruvate; Acetaldehyde; D-Fructose 6-phosphate; D-Glucose 1-phosphate; Glycerone phosphate; D-Glyceraldehyde 3-phosphate; (S)-Lactate; 3-Phospho-D-glycerate; beta-D-Glucose; 3-Phospho-D-glyceroyl phosphate; alpha-D-Glucose; D-Fructose 1,6-bisphosphate; Ethanol; 2-Phospho-D-glycerate; alpha-D-Glucose 6-phosphate; 2,3-Bisphospho-D-glycerate; beta-D-Glucose 6-phosphate; Salicin; 2-(alpha-Hydroxyethyl)thiamine diphosphate; Arbutin; Arbutin 6-phosphate; Salicin 6-phosphate; Enzyme N6-(lipoyl)lysine; Enzyme N6-(dihydrolipoyl)lysine; [Dihydrolipoyllysine-residue acetyltransferase] S-acetyldihydrolipoyllysine

Name of this pathway: Glycolysis / Gluconeogenesis - Xanthomonas citri subsp. citri UI6
KEGG pathway xcj00010
Class: Metabolism > Carbohydrate metabolism

Glycolysis is the process of converting glucose into pyruvate and generating small amounts of ATP (energy) and NADH (reducing power). It is a central pathway that produces important precursor metabolites: six-carbon compounds of glucose-6P and fructose-6P and three-carbon compounds of glycerone-P, glyceraldehyde-3P, glycerate-3P, phosphoenolpyruvate, and pyruvate. Acetyl-CoA, another important precursor metabolite, is produced by oxidative decarboxylation of pyruvate. When the enzyme genes of this pathway are examined in completely sequenced genomes, the reaction steps of three-carbon compounds from glycerone-P to pyruvate form a conserved core module, which is found in almost all organisms and which sometimes contains operon structures in bacterial genomes. Gluconeogenesis is a synthesis pathway of glucose from noncarbohydrate precursors. It is essentially a reversal of glycolysis with minor variations of alternative paths.

[Modules complete in this genome]
Glycolysis, core module involving three-carbon compounds (M00002)
Glycolysis (Embden-Meyerhof pathway), glucose => pyruvate (M00001)
Pyruvate oxidation, pyruvate => acetyl-CoA (M00307)

[Related pathways]
Citrate cycle (TCA cycle); Pentose phosphate pathway; Starch and sucrose metabolism; Pyruvate metabolism; Propanoate metabolism; Carbon fixation by Calvin cycle
